Published model iRC1080: Transport, chloroplast
Organism: an organism that the file does not name
107 reactions and 54 genes.
The model file names no subsystems; reactions are grouped by the subsystem or pathway that their identifiers have in BiGG, VMH, KEGG or MetaCyc, so a group may be only a fragment of its pathway.

1. 1-Aminocyclopropane-1-carboxylate transport, chloroplast (1ACPCth)
   1-Aminocyclopropane-1-carboxylate [cytosol] ⇌ 1-Aminocyclopropane-1-carboxylate [chloroplast]

2. 2,3-Dihydroxy-3-methylbutanoate transport, chloroplast (23DHMBth)
   (R)-2,3-Dihydroxy-3-methylbutanoate [cytosol] ⇌ (R)-2,3-Dihydroxy-3-methylbutanoate [chloroplast]

3. 2,3-Dihydroxy-3-methylpentanoate transport, chloroplast (23DHMPth)
   (R)-2,3-Dihydroxy-3-methylpentanoate [cytosol] ⇌ (R)-2,3-Dihydroxy-3-methylpentanoate [chloroplast]

4. 2-Phosphoglycolate transport via passive diffusion, chloroplast (2PGLYCth)
   2-Phosphoglycolate [chloroplast] ⇌ 2-Phosphoglycolate [cytosol]

5. glycerate transport, chloroplast (2PGth)
   D-Glycerate 2-phosphate [cytosol] ⇌ D-Glycerate 2-phosphate [chloroplast]

6. 3-Carboxy-3-hydroxy-4-methylpentanoate transport, chloroplast (3C3HMPth)
   3-Carboxy-3-hydroxy-4-methylpentanoate [cytosol] ⇌ 3-Carboxy-3-hydroxy-4-methylpentanoate [chloroplast]

7. 3-Methyl-2-oxobutanoate transport, chloroplast (3MOBth)
   3-Methyl-2-oxobutanoate [cytosol] ⇌ 3-Methyl-2-oxobutanoate [chloroplast]

8. 4-aminobutanoate transport via diffusion, chloroplast (4ABUTth)
   4-Aminobutanoate [cytosol] ⇌ 4-Aminobutanoate [chloroplast]

9. Gamma-aminobutyric acid permease, chloroplast (4ABUTthi)
   4-Aminobutanoate [cytosol] + H+ [cytosol] → 4-Aminobutanoate [chloroplast] + H+ [chloroplast]
   Genes: CRv4_Au5.s4.g11803.t1 [CRv4_Au5_DOT_s4_DOT_g11803_DOT_t1]

10. 5-Methylthioadenosine transport via diffusion, chloroplast (5MTAth)
   5-Methylthioadenosine [cytosol] ⇌ 5-Methylthioadenosine [chloroplast]

11. 6-phospho-D-glucono-1,5-lactone transport via diffusion, chloroplast (6PGLthr)
   6-phospho-D-glucono-1,5-lactone [cytosol] ⇌ 6-phospho-D-glucono-1,5-lactone [chloroplast]

12. Acetyl-CoA:CoA antiporter, chloroplast (ACCOAth)
   Acetyl-CoA [cytosol] + CoA [chloroplast] ⇌ Acetyl-CoA [chloroplast] + CoA [cytosol]
   Genes: CRv4_Au5.s7.g14228.t1 [CRv4_Au5_DOT_s7_DOT_g14228_DOT_t1]

13. efflux pump for O-acetylserine, chloroplast (ACSERthi)
   O-Acetyl-L-serine [chloroplast] → O-Acetyl-L-serine [cytosol]
   Genes: CRv4_Au5.s12.g3233.t1 [CRv4_Au5_DOT_s12_DOT_g3233_DOT_t1]

14. acetate transport, chloroplast (ACth)
   Acetate [cytosol] ⇌ Acetate [chloroplast]

15. AIR transport, chloroplast (AIRth)
   5-amino-1-(5-phospho-D-ribosyl)imidazole [cytosol] ⇌ 5-amino-1-(5-phospho-D-ribosyl)imidazole [chloroplast] + H+ [chloroplast]

16. beta-alanine transport, chloroplast (ALABth)
   beta-Alanine [cytosol] ⇌ beta-Alanine [chloroplast]

17. S-Adenosylmethioninamine transport via diffusion, chloroplast (AMETAMth)
   S-Adenosylmethioninamine [cytosol] ⇌ S-Adenosylmethioninamine [chloroplast]

18. S-Adenosyl-L-methionine reversible transport, chloroplast (AMETt2h)
   S-Adenosyl-L-homocysteine [cytosol] + S-Adenosyl-L-methionine [chloroplast] ⇌ S-Adenosyl-L-homocysteine [chloroplast] + S-Adenosyl-L-methionine [cytosol]
   Genes: CRv4_Au5.s6.g13125.t1 [CRv4_Au5_DOT_s6_DOT_g13125_DOT_t1]

19. AMP transport, chloroplast (AMPth)
   AMP [cytosol] ⇌ AMP [chloroplast]

20. Aspartate:Na+ symporter, chloroplast (ASPNA1th)
   L-Aspartate [cytosol] + Sodium [cytosol] ⇌ L-Aspartate [chloroplast] + Sodium [chloroplast]
   Genes: CRv4_Au5.s10.g767.t1 [CRv4_Au5_DOT_s10_DOT_g767_DOT_t1]

21. Amino acid transporter (asp-L), chloroplast (ASPth)
   L-Aspartate [cytosol] + H+ [cytosol] ⇌ L-Aspartate [chloroplast] + H+ [chloroplast]
   Genes: CRv4_Au5.s6.g12686.t1 [CRv4_Au5_DOT_s6_DOT_g12686_DOT_t1]

22. aspartate semialdehyde transport, chloroplast (ASPSAth)
   L-Aspartate 4-semialdehyde [cytosol] ⇌ L-Aspartate 4-semialdehyde [chloroplast]

23. CMP transport via diffusion, chloroplast (CMPth)
   CMP [cytosol] ⇌ CMP [chloroplast]

24. CO2 chloroplast transport (CO2th)
   CO2 [cytosol] → CO2 [chloroplast]

25. CoA transporter, chloroplast (COAth)
   CoA [cytosol] ⇌ CoA [chloroplast]

26. CTP transport via diffusion, chloroplast (CTPth)
   CTP [cytosol] ⇌ CTP [chloroplast]

27. cysteine transport, chloroplast (CYSth)
   L-Cysteine [cytosol] ⇌ L-Cysteine [chloroplast]

28. dimethylallyl-diphosphate transport (DMPPth)
   Dimethylallyl diphosphate [chloroplast] ⇌ Dimethylallyl diphosphate [cytosol]

29. ethanol transport to chloroplast (diffusion) (ETOHth)
   Ethanol [cytosol] ⇌ Ethanol [chloroplast]

30. beta-fructose 6-phosphate transport, chloroplast (F6PBth)
   beta-D-Fructose 6-phosphate [chloroplast] → beta-D-Fructose 6-phosphate [cytosol]

31. fatty acid transport (16:0) (FA160h)
   Hexadecanoate (n-C16:0) [chloroplast] ⇌ Hexadecanoate (n-C16:0) [cytosol]

32. fatty acid transport (16:1(9Z)) (FA1619Zh)
   Hexadecenoate (16:1(9Z)) [chloroplast] ⇌ Hexadecenoate (16:1(9Z)) [cytosol]

33. fatty acid transport (18:0) (FA180h)
   octadecanoate (n-C18:0) [chloroplast] ⇌ octadecanoate (n-C18:0) [cytosol]

34. fatty acid transport (18:1(11Z)) (FA18111Zh)
   octadecenoate (18:1(11Z)) [chloroplast] ⇌ octadecenoate (18:1(11Z)) [cytosol]

35. fatty acid transport (18:1(9Z)) (FA1819Zh)
   octadecenoate (18:1(9Z)) [chloroplast] ⇌ octadecenoate (18:1(9Z)) [cytosol]

36. FADH2 transport, chloroplast (FADH2th)
   FADH2 [cytosol] ⇌ FADH2 [chloroplast]

37. FAD transport by free diffusion, chloroplast (FADth)
   FAD [cytosol] ⇌ FAD [chloroplast]

38. ferrous iron transport, chloroplast (FE2th)
   Fe2+ [cytosol] → Fe2+ [chloroplast]
   Genes: (CRv4_Au5.s7.g14534.t1 [CRv4_Au5_DOT_s7_DOT_g14534_DOT_t1] and CRv4_Au5.s7.g14533.t1 [CRv4_Au5_DOT_s7_DOT_g14533_DOT_t1]) or (CRv4_Au5.s23.g9861.t1 [CRv4_Au5_DOT_s23_DOT_g9861_DOT_t1] and CRv4_Au5.s12.g3671.t1 [CRv4_Au5_DOT_s12_DOT_g3671_DOT_t1])

39. ferric iron transport (ABC-type), chloroplast (FE3abch), EC 3.6.3.30
   ATP [cytosol] + Fe3+ [cytosol] + H2O [cytosol] → ADP [cytosol] + Fe3+ [chloroplast] + H+ [cytosol] + Phosphate [cytosol]
   Genes: CRv4_Au5.s6.g13383.t1 [CRv4_Au5_DOT_s6_DOT_g13383_DOT_t1]

40. formate transport out via proton symport, chloroplast (FORthi)
   Formate [chloroplast] + H+ [chloroplast] → Formate [cytosol] + H+ [cytosol]
   Genes: CRv4_Au5.s12.g3889.t1 [CRv4_Au5_DOT_s12_DOT_g3889_DOT_t1] or CRv4_Au5.s6.g13574.t1 [CRv4_Au5_DOT_s6_DOT_g13574_DOT_t1] or CRv4_Au5.s9.g15694.t1 [CRv4_Au5_DOT_s9_DOT_g15694_DOT_t1]

41. farnesyl pyrophosphate transport (FRDPth)
   trans,trans-Farnesyl diphosphate [chloroplast] ⇌ trans,trans-Farnesyl diphosphate [cytosol]

42. Galactose:H+ symporter, chloroplast (GALth)
   D-Galactose [cytosol] + H+ [cytosol] ⇌ D-Galactose [chloroplast] + H+ [chloroplast]
   Genes: CRv4_Au5.s3.g11276.t1 [CRv4_Au5_DOT_s3_DOT_g11276_DOT_t1]

43. Vacuolar amino acid transporter (gln-L), chloroplast (GLNth)
   L-Glutamine [cytosol] + H+ [cytosol] ⇌ L-Glutamine [chloroplast] + H+ [chloroplast]
   Genes: CRv4_Au5.s13.g4507.t1 [CRv4_Au5_DOT_s13_DOT_g4507_DOT_t1]

44. Glutamate:gamma-aminobutyrate antiporter, chloroplast irreversible (GLU4ABUTthi)
   4-Aminobutanoate [cytosol] + L-Glutamate [chloroplast] → 4-Aminobutanoate [chloroplast] + L-Glutamate [cytosol]
   Genes: CRv4_Au5.s6.g13244.t1 [CRv4_Au5_DOT_s6_DOT_g13244_DOT_t1]

45. Glutamate:Na+ symporter, chloroplast (GLUNA1th)
   L-Glutamate [chloroplast] + Sodium [chloroplast] → L-Glutamate [cytosol] + Sodium [cytosol]
   Genes: CRv4_Au5.s10.g767.t1 [CRv4_Au5_DOT_s10_DOT_g767_DOT_t1]

46. Amino acid transporter (glu-L), chloroplast (GLUth)
   L-Glutamate [chloroplast] + H+ [chloroplast] → L-Glutamate [cytosol] + H+ [cytosol]
   Genes: CRv4_Au5.s6.g12686.t1 [CRv4_Au5_DOT_s6_DOT_g12686_DOT_t1]

47. glycerol 3-phosphate transport (chloroplast) (GLYC3Pth)
   Glycerol 3-phosphate [chloroplast] → Glycerol 3-phosphate [cytosol]
   Genes: CRv4_Au5.s12.g3133.t1 [CRv4_Au5_DOT_s12_DOT_g3133_DOT_t1]

48. glycolate transport, chloroplast (GLYCLTth)
   Glycolate [cytosol] ⇌ Glycolate [chloroplast]

49. Glycerol:H+ symporter, chloroplast (GLYCth)
   Glycerol [cytosol] + H+ [cytosol] ⇌ Glycerol [chloroplast] + H+ [chloroplast]
   Genes: CRv4_Au5.s14.g5402.t1 [CRv4_Au5_DOT_s14_DOT_g5402_DOT_t1]

50. Neutral amino acid transporter (gly), chloroplast (GLYNA1th)
   Glycine [cytosol] + Sodium [cytosol] ⇌ Glycine [chloroplast] + Sodium [chloroplast]
   Genes: CRv4_Au5.s2.g9042.t1 [CRv4_Au5_DOT_s2_DOT_g9042_DOT_t1]

51. Amino acid transporter (gly), chloroplast (GLYth)
   Glycine [cytosol] + H+ [cytosol] ⇌ Glycine [chloroplast] + H+ [chloroplast]
   Genes: CRv4_Au5.s1.g1788.t1 [CRv4_Au5_DOT_s1_DOT_g1788_DOT_t1] or CRv4_Au5.s7.g14019.t1 [CRv4_Au5_DOT_s7_DOT_g14019_DOT_t1]

52. geranyl pyrophosphate transport (GRDPth)
   Geranyl diphosphate [chloroplast] ⇌ Geranyl diphosphate [cytosol]

53. H2O transport, chloroplast (H2Oth)
   H2O [cytosol] ⇌ H2O [chloroplast]
   Genes: CRv4_Au5.s12.g4049.t1 [CRv4_Au5_DOT_s12_DOT_g4049_DOT_t1] or CRv4_Au5.s17.g7269.t1 [CRv4_Au5_DOT_s17_DOT_g7269_DOT_t1]

54. hydrogen transport, chloroplast (H2th)
   H2 [cytosol] ⇌ H2 [chloroplast]

55. homocysteine transport, chloropalst (HCYSth)
   L-Homocysteine [cytosol] ⇌ L-Homocysteine [chloroplast]

56. homogentisate transport (HGENTISth)
   Homogentisate [cytosol] ⇌ Homogentisate [chloroplast]

57. Amino acid transporter (his-L), chloroplast (HISth)
   H+ [cytosol] + L-Histidine [cytosol] ⇌ H+ [chloroplast] + L-Histidine [chloroplast]
   Genes: CRv4_Au5.s1.g1788.t1 [CRv4_Au5_DOT_s1_DOT_g1788_DOT_t1] or CRv4_Au5.s7.g14019.t1 [CRv4_Au5_DOT_s7_DOT_g14019_DOT_t1]

58. Vacuolar amino acid transporter (ile-L), chloroplast (ILEth)
   H+ [cytosol] + L-Isoleucine [cytosol] ⇌ H+ [chloroplast] + L-Isoleucine [chloroplast]
   Genes: CRv4_Au5.s13.g4507.t1 [CRv4_Au5_DOT_s13_DOT_g4507_DOT_t1]

59. IMP transport, chloroplast (IMPth)
   IMP [cytosol] ⇌ IMP [chloroplast]

60. isopentenyl-diphosphate transport (IPDPth)
   Isopentenyl diphosphate [chloroplast] ⇌ Isopentenyl diphosphate [cytosol]

61. Vacuolar amino acid transporter (leu-L), chloroplast (LEUth)
   H+ [cytosol] + L-Leucine [cytosol] ⇌ H+ [chloroplast] + L-Leucine [chloroplast]
   Genes: CRv4_Au5.s13.g4507.t1 [CRv4_Au5_DOT_s13_DOT_g4507_DOT_t1]

62. linoleic acid transport, chloroplast (LNLCth)
   linoleic acid (all cis C18:2) n-6 [cytosol] ⇌ linoleic acid (all cis C18:2) n-6 [chloroplast]
   Genes: CRv4_Au5.s16.g6221.t1 [CRv4_Au5_DOT_s16_DOT_g6221_DOT_t1]

63. mannose transport, chloroplast (MANth)
   D-Mannose [cytosol] ⇌ D-Mannose [chloroplast]

64. 5,10-Methenyltetrahydrofolate uptake carrier, chloroplast (METHFth)
   H+ [cytosol] + 5,10-Methenyltetrahydrofolate [cytosol] ⇌ H+ [chloroplast] + 5,10-Methenyltetrahydrofolate [chloroplast]
   Genes: CRv4_Au5.s6.g13617.t1 [CRv4_Au5_DOT_s6_DOT_g13617_DOT_t1] or CRv4_Au5.s14.g5379.t1 [CRv4_Au5_DOT_s14_DOT_g5379_DOT_t1]

65. Divalent cation (Mg2+) transport system, chloroplast (MG2th)
   Magnesium [cytosol] ⇌ Magnesium [chloroplast]
   Genes: CRv4_Au5.s13.g4356.t1 [CRv4_Au5_DOT_s13_DOT_g4356_DOT_t1]

66. Na+-translocating F-type ATPase, chloroplast (NA1ATPaseh), EC 3.6.3.15, 3.6.3.7
   ATP [chloroplast] + H2O [chloroplast] + Sodium [chloroplast] → ADP [chloroplast] + H+ [chloroplast] + Sodium [cytosol] + Phosphate [chloroplast]
   Genes: CRv4_Au5.s18.g8048.t1 [CRv4_Au5_DOT_s18_DOT_g8048_DOT_t1]

67. Na+/H+ antiporter, chloroplast (NA1Hth)
   H+ [chloroplast] + Sodium [cytosol] ⇌ H+ [cytosol] + Sodium [chloroplast]
   Genes: CRv4_Au5.s16.g6479.t1 [CRv4_Au5_DOT_s16_DOT_g6479_DOT_t1] or CRv4_Au5.s2.g9429.t1 [CRv4_Au5_DOT_s2_DOT_g9429_DOT_t1]

68. Voltage-sensitive Na+ channel, chloroplast (NA1th)
   Sodium [cytosol] ⇌ Sodium [chloroplast]
   Genes: CRv4_Au5.s16.g6362.t1 [CRv4_Au5_DOT_s16_DOT_g6362_DOT_t1]

69. nadh transport, chloroplast (NADHth)
   NADH [cytosol] ⇌ NADH [chloroplast]

70. NADPH transport (NADPHth)
   NADPH [chloroplast] → NADPH [cytosol]

71. NADP transport  by free diffusion, chloroplast (NADPth)
   NADP+ [cytosol] ⇌ NADP+ [chloroplast]

72. nad transport, chloroplast (NADth)
   NAD+ [cytosol] → NAD+ [chloroplast]

73. ammonia transport, chloroplast (NH4th)
   H+ [cytosol] + Ammonium [cytosol] ⇌ H+ [chloroplast] + Ammonium [chloroplast]

74. nitrite transport, chloroplast (NO2th)
   Nitrite [cytosol] ⇌ Nitrite [chloroplast]
   Genes: CRv4_Au5.s2.g9015.t2 [CRv4_Au5_DOT_s2_DOT_g9015_DOT_t2] or CRv4_Au5.s9.g15392.t1 [CRv4_Au5_DOT_s9_DOT_g15392_DOT_t1] or CRv4_Au5.s9.g15690.t1 [CRv4_Au5_DOT_s9_DOT_g15690_DOT_t1]

75. O2 transport (diffusion), chloroplast (O2thr)
   O2 [cytosol] ⇌ O2 [chloroplast]

76. PAPS:PAP antiporter, chloroplast (PAPSPAPthr)
   Adenosine 3',5'-bisphosphate [cytosol] + 3'-Phosphoadenylyl sulfate [chloroplast] ⇌ Adenosine 3',5'-bisphosphate [chloroplast] + 3'-Phosphoadenylyl sulfate [cytosol]
   Genes: CRv4_Au5.s6.g12600.t1 [CRv4_Au5_DOT_s6_DOT_g12600_DOT_t1]

77. Phosphoenolpyruvate:Pi antiporter, chloroplast (PEPPIth)
   Phosphoenolpyruvate [cytosol] + Phosphate [chloroplast] → Phosphoenolpyruvate [chloroplast] + Phosphate [cytosol]
   Genes: CRv4_Au5.s2.g8924.t1 [CRv4_Au5_DOT_s2_DOT_g8924_DOT_t1] or CRv4_Au5.s3.g10394.t1 [CRv4_Au5_DOT_s3_DOT_g10394_DOT_t1] or CRv4_Au5.s6.g12674.t1 [CRv4_Au5_DOT_s6_DOT_g12674_DOT_t1] or CRv4_Au5.s8.g15049.t1 [CRv4_Au5_DOT_s8_DOT_g15049_DOT_t1] or CRv4_Au5.s8.g15107.t1 [CRv4_Au5_DOT_s8_DOT_g15107_DOT_t1]

78. protoheme transport (chloroplast) (PHEMEth)
   Protoheme [chloroplast] ⇌ Protoheme [cytosol]

79. phenylalanine transport, chloroplast (PHEth)
   L-Phenylalanine [cytosol] ⇌ L-Phenylalanine [chloroplast]

80. Pi:Na+ symporter, chloroplast (PINA1th)
   Sodium [chloroplast] + Phosphate [chloroplast] → Sodium [cytosol] + Phosphate [cytosol]
   Genes: CRv4_Au5.s12.g2868.t1 [CRv4_Au5_DOT_s12_DOT_g2868_DOT_t1] or CRv4_Au5.s12.g2906.t1 [CRv4_Au5_DOT_s12_DOT_g2906_DOT_t1] or CRv4_Au5.s2.g9693.t1 [CRv4_Au5_DOT_s2_DOT_g9693_DOT_t1] or CRv4_Au5.s2.g9695.t1 [CRv4_Au5_DOT_s2_DOT_g9695_DOT_t1]

81. palmitoyl-CoA transport (chloroplast) (PMTCOAth)
   Palmitoyl-CoA (n-C16:0CoA) [cytosol] ⇌ Palmitoyl-CoA (n-C16:0CoA) [chloroplast]

82. propanoate transport, chloroplast (PPAth)
   Propionate (n-C3:0) [cytosol] ⇌ Propionate (n-C3:0) [chloroplast]

83. propanoyl-CoA transport, chloroplast (PPCOAth)
   Propanoyl-CoA [cytosol] ⇌ Propanoyl-CoA [chloroplast]

84. prephenate transport, chloroplast (PPHNth)
   Prephenate [cytosol] ⇌ Prephenate [chloroplast]

85. PPI chloroplast transport (PPIth)
   H+ [chloroplast] + Diphosphate [chloroplast] → Diphosphate [cytosol]

86. putrecine:proton antiporter (reversible), chloroplast (PTRCthr)
   H+ [chloroplast] + Putrescine [cytosol] ⇌ H+ [cytosol] + Putrescine [chloroplast]
   Genes: CRv4_Au5.s11.g2503.t1 [CRv4_Au5_DOT_s11_DOT_g2503_DOT_t1]

87. pyruvate transport by free diffusion, chloroplast (PYRth)
   Pyruvate [cytosol] ⇌ Pyruvate [chloroplast]

88. Ribose 5-phosphate exchange, chloroplast (R5Pth)
   alpha-D-Ribose 5-phosphate [cytosol] ⇌ alpha-D-Ribose 5-phosphate [chloroplast]

89. riboflavin transport, chloroplast (RIBFLVth)
   Riboflavin [cytosol] ⇌ Riboflavin [chloroplast]

90. Neutral amino acid transporter (ser-L), chloroplast (SERNA1th)
   Sodium [cytosol] + L-Serine [cytosol] ⇌ Sodium [chloroplast] + L-Serine [chloroplast]
   Genes: CRv4_Au5.s2.g9042.t1 [CRv4_Au5_DOT_s2_DOT_g9042_DOT_t1]

91. Amino acid transporter (ser-L), chloroplast (SERth)
   H+ [cytosol] + L-Serine [cytosol] ⇌ H+ [chloroplast] + L-Serine [chloroplast]
   Genes: CRv4_Au5.s1.g1788.t1 [CRv4_Au5_DOT_s1_DOT_g1788_DOT_t1] or CRv4_Au5.s7.g14019.t1 [CRv4_Au5_DOT_s7_DOT_g14019_DOT_t1]

92. sulfolipid transport (18:1(11Z)/16:0) (SQDG18111Z160th)
   Sulfoquinovosyldiacylglycerol (1-(11Z)-octadecenoyl,2-hexadecanoyl, 18:1(11Z)/16:0) [chloroplast] ⇌ Sulfoquinovosyldiacylglycerol (1-(11Z)-octadecenoyl,2-hexadecanoyl, 18:1(11Z)/16:0) [cytosol]

93. sulfolipid transport (18:1(9Z)/16:0) (SQDG1819Z160th)
   Sulfoquinovosyldiacylglycerol (1-(9Z)-octadecenoyl,2-hexadecanoyl, 18:1(9Z)/16:0) [chloroplast] ⇌ Sulfoquinovosyldiacylglycerol (1-(9Z)-octadecenoyl,2-hexadecanoyl, 18:1(9Z)/16:0) [cytosol]

94. succinate-fumarate antiport, chloroplast (SUCFUMthr)
   Fumarate [chloroplast] + Succinate [cytosol] ⇌ Fumarate [cytosol] + Succinate [chloroplast]

95. Neutral amino acid transporter (thr-L), chloroplast (THRNA1th)
   Sodium [cytosol] + L-Threonine [cytosol] ⇌ Sodium [chloroplast] + L-Threonine [chloroplast]
   Genes: CRv4_Au5.s2.g9042.t1 [CRv4_Au5_DOT_s2_DOT_g9042_DOT_t1]

96. Amino acid transporter (thr-L), chloroplast (THRth)
   H+ [cytosol] + L-Threonine [cytosol] ⇌ H+ [chloroplast] + L-Threonine [chloroplast]
   Genes: CRv4_Au5.s1.g1788.t1 [CRv4_Au5_DOT_s1_DOT_g1788_DOT_t1] or CRv4_Au5.s7.g14019.t1 [CRv4_Au5_DOT_s7_DOT_g14019_DOT_t1]

97. Tryptophan permease, chloroplast (TRPth)
   H+ [cytosol] + L-Tryptophan [cytosol] ⇌ H+ [chloroplast] + L-Tryptophan [chloroplast]
   Genes: CRv4_Au5.s13.g4507.t1 [CRv4_Au5_DOT_s13_DOT_g4507_DOT_t1]

98. Thiosulfate porter, chloroplast (TSULth), EC 3.6.3.25
   ATP [cytosol] + H2O [cytosol] + Thiosulfate [cytosol] → ADP [cytosol] + H+ [cytosol] + Phosphate [cytosol] + Thiosulfate [chloroplast]
   Genes: (CRv4_Au5.s6.g12536.t1 [CRv4_Au5_DOT_s6_DOT_g12536_DOT_t1] and CRv4_Au5.s7.g14404.t1 [CRv4_Au5_DOT_s7_DOT_g14404_DOT_t1]) or (CRv4_Au5.s6.g12536.t1 [CRv4_Au5_DOT_s6_DOT_g12536_DOT_t1] and CRv4_Au5.s6.g12873.t1 [CRv4_Au5_DOT_s6_DOT_g12873_DOT_t1])

99. Tyrosine permease, chloroplast (TYRth)
   H+ [cytosol] + L-Tyrosine [cytosol] ⇌ H+ [chloroplast] + L-Tyrosine [chloroplast]
   Genes: CRv4_Au5.s13.g4507.t1 [CRv4_Au5_DOT_s13_DOT_g4507_DOT_t1]

100. UDP-glucose antiporter, chloroplast (UDPGth)
   UDP [chloroplast] + UDP-glucose [cytosol] ⇌ UDP [cytosol] + UDP-glucose [chloroplast]
   Genes: CRv4_Au5.s1.g1611.t1 [CRv4_Au5_DOT_s1_DOT_g1611_DOT_t1]

101. UDP transport via diffusion, chloroplast (UDPth)
   UDP [cytosol] ⇌ H+ [chloroplast] + UDP [chloroplast]

102. Amino acid transporter (val-L), chloroplast (VALth)
   H+ [cytosol] + L-Valine [cytosol] ⇌ H+ [chloroplast] + L-Valine [chloroplast]
   Genes: CRv4_Au5.s1.g1788.t1 [CRv4_Au5_DOT_s1_DOT_g1788_DOT_t1] or CRv4_Au5.s7.g14019.t1 [CRv4_Au5_DOT_s7_DOT_g14019_DOT_t1]

103. aKG/malate antiport (AKGMALth)
   2-Oxoglutarate [cytosol] + L-Malate [chloroplast] ⇌ 2-Oxoglutarate [chloroplast] + L-Malate [cytosol]
   Genes: CRv4_Au5.s17.g7311.t1 [CRv4_Au5_DOT_s17_DOT_g7311_DOT_t1]

104. malate/glutamate antiport (MALGLUth)
   L-Glutamate [chloroplast] + L-Malate [cytosol] → L-Glutamate [cytosol] + L-Malate [chloroplast]
   Genes: CRv4_Au5.s17.g7309.t1 [CRv4_Au5_DOT_s17_DOT_g7309_DOT_t1] or CRv4_Au5.s17.g7310.t1 [CRv4_Au5_DOT_s17_DOT_g7310_DOT_t1] or CRv4_Au5.s17.g7311.t1 [CRv4_Au5_DOT_s17_DOT_g7311_DOT_t1] or CRv4_Au5.s6.g12607.t1 [CRv4_Au5_DOT_s6_DOT_g12607_DOT_t1]

105. malate/oxaloacetate shuttle, chloroplast (MALOAAth)
   L-Malate [chloroplast] + Oxaloacetate [cytosol] → L-Malate [cytosol] + Oxaloacetate [chloroplast]

106. UDP-galactose:UMP antiporter, chloroplast (UDPGALth)
   UDP-galactose [cytosol] + UMP [chloroplast] ⇌ UDP-galactose [chloroplast] + UMP [cytosol]
   Genes: CRv4_Au5.s1.g1611.t1 [CRv4_Au5_DOT_s1_DOT_g1611_DOT_t1]

107. UMP transport via diffusion, chloroplast (UMPth)
   UMP [cytosol] ⇌ H+ [chloroplast] + UMP [chloroplast]